Model Exported from COBRA Toolbox (Ampholyt/ppa-yli-comparison): Methane metabolism
Organism: Yarrowia lipolytica CLIB122
6 reactions and 12 genes.

- Hydrogen peroxide + Methanol -> 2 H2O + Formaldehyde in the cytoplasm. methanol:hydrogen-peroxide oxidoreductase (EC 1.11.1.6), encoded by YALI0E34265g or YALI0E34749g or YALI0F30987g.
- Tetrahydrofolate + Formaldehyde -> H2O + 5,10-Methylenetetrahydrofolate in the cytoplasm. NO NAME, no gene assigned.
- Glutathione + Formaldehyde <-> S-(Hydroxymethyl)glutathione in the cytoplasm. S-(hydroxymethyl)glutathione synthase, no gene assigned.
- NAD+ + S-(Hydroxymethyl)glutathione -> NADH + H+ + S-Formylglutathione in the cytoplasm. S-(hydroxymethyl)glutathione dehydrogenase (EC 1.1.1.284), encoded by YALI0F09603g.
- H2O + S-Formylglutathione -> H+ + Formate + Glutathione in the cytoplasm. S-Formylglutathione hydrolase (EC 3.1.2.12), encoded by YALI0C20405g.
- NAD+ + Formate -> NADH + CO2 in the cytoplasm. Formate:NAD+ oxidoreductase (EC 1.2.1.2), encoded by YALI0A12353g or YALI0B22506g or YALI0C08074g or YALI0C14344g or YALI0F13937g or YALI0F15983g or YALI0F28765g.